Rhodopseudomonas palustris CGA009 SEED model (ModelSEED/ProjectNotebooks): Fermentations: Mixed acid
Organism: Rhodopseudomonas palustris CGA009
3 reactions and 3 genes.

reaction | equation | compartment | EC | gene rule | PMID
rxn00225: ATP:acetate phosphotransferase | ATP + Acetate + H+ ⇌ ADP + Acetylphosphate | cytosol | 2.7.2.1 | peg.4543 | -
rxn00543: Ethanol:NAD+ oxidoreductase | NAD + Ethanol ⇌ NADH + H+ + Acetaldehyde | cytosol | 1.1.1.1 | peg.1200 | -
rxn00251: Orthophosphate:oxaloacetate carboxyl-lyase (phosphorylating) | Phosphate + Oxaloacetate + 2 H+ ⇌ H2O + CO2 + Phosphoenolpyruvate | cytosol | 4.1.1.31 | peg.1761 | -